One subsystem of SRR9206245.asm1 (Gibbons-Lab/2021_microbiome_course_data), a genome-scale metabolic model of an organism or community that the file does not name: 5 reactions and 4 genes.
The model file names no subsystems; reactions are grouped by the subsystem or pathway that their identifiers have in BiGG, VMH, KEGG or MetaCyc, so a group may be only a fragment of its pathway.

1. CT6PT
   CTP + D-Tagatose 6-phosphate -> CDP + H+ + D-Tagatose 1,6-biphosphate  (cytosol)
   Genes: k141_44_128

2. Aldose 1-epimerase (galactose), EC 5.1.3.3
   Beta D-Galactose -> D-Galactose  (cytosol)
   Genes: k141_104_3 or k141_9_26

3. Galactose 1 phosphate uridylyltransferase, EC 2.7.7.10, 2.7.7.64
   Alpha-D-Galactose 1-phosphate + H+ + UTP <-> Diphosphate + UDPgalactose  (cytosol)

4. Raffinose galactohydrolase, EC 3.2.1.22
   H2O + Raffinose -> D-Galactose + Sucrose  (cytosol)
   Genes: k141_86_152

5. UT6PT
   D-Tagatose 6-phosphate + UTP -> H+ + D-Tagatose 1,6-biphosphate + UDP  (cytosol)
   Genes: k141_44_128

Subsystem: Galactose metabolism